Phenylalanine, tyrosine and tryptophan biosynthesis in Pelobacter carbinolicus (strain DSM 2380 / Gra Bd 1)
Subsystem of Path2Models BMID000000141764, a genome-scale metabolic model of Pelobacter carbinolicus (strain DSM 2380 / Gra Bd 1). It holds 29 reactions and 25 genes.
The model assigns no subsystems; reactions are grouped by the KEGG pathway of their KEGG reaction, so a group may be only a fragment of its pathway. Arrows are two-way because the pipeline did not curate directions.

1. L-serine hydro-lyase [adding 1-C-(indol-3-yl)glycerol 3-phosphate; L-tryptophan and glyceraldehyde-3-phosphate-forming], EC 4.2.1.20
   H2O + D-glyceraldehyde 3-phosphate + L-tryptophan zwitterion <-> L-serine + (1S,2R)-1-C-(indol-3-yl)glycerol 3-phosphate(2-)  (intracellular)
   Genes: Pcar_1244 or Pcar_2240 or Pcar_2241
   KEGG R02722

2. (1S,2R)-1-C-(indol-3-yl)glycerol 3-phosphate D-glyceraldehyde-3-phosphate-lyase, EC 4.1.2.8, 4.2.1.20
   indole + D-glyceraldehyde 3-phosphate <-> (1S,2R)-1-C-(indol-3-yl)glycerol 3-phosphate(2-)  (intracellular)
   Genes: Pcar_2241
   KEGG R02340

3. 1-(2-Carboxyphenylamino)-1-deoxy-D-ribulose-5-phosphate carboxy-lyase(cyclizing), EC 4.1.1.48
   H(+) + 1-(2-carboxylatophenylamino)-1-deoxy-D-ribulose 5-phosphate(3-) <-> CO(2) + H2O + (1S,2R)-1-C-(indol-3-yl)glycerol 3-phosphate(2-)  (intracellular)
   Genes: Pcar_0733
   KEGG R03508

4. prephenate hydro-lyase (decarboxylating; phenylpyruvate-forming), EC 1.3.1.12, 4.2.1.51, 4.2.1.91
   H(+) + prephenate <-> CO(2) + H2O + keto-phenylpyruvate  (intracellular)
   Genes: Pcar_1887
   KEGG R01373

5. L-arogenate hydro-lyase (decarboxylating; L-phenylalanine-forming), EC 4.2.1.51, 4.2.1.91
   H(+) + L-arogenate(1-) <-> CO(2) + H2O + L-phenylalanine  (intracellular)
   Genes: Pcar_1887
   KEGG R00691

6. Prephenate:NAD+ oxidoreductase(decarboxylating), EC 1.3.1.12, 1.3.1.43, 1.3.1.52
   prephenate + NAD(+) <-> NADH(2-) + CO(2) + 3-(4-hydroxyphenyl)pyruvate  (intracellular)
   Genes: Pcar_1886
   KEGG R01728

7. L-tyrosine:2-oxoglutarate aminotransferase, EC 2.6.1.1, 2.6.1.5, 2.6.1.57, 2.6.1.9
   2-oxoglutarate + L-tyrosine zwitterion <-> 3-(4-hydroxyphenyl)pyruvate + L-glutamate  (intracellular)
   Genes: Pcar_1888 or Pcar_0321
   KEGG R00734

8. Prephenate:NADP+ oxidoreductase(decarboxylating), EC 1.3.1.13, 1.3.1.43
   CO(2) + 3-(4-hydroxyphenyl)pyruvate + NADPH <-> NADP(+) + prephenate  (intracellular)
   Genes: Pcar_1886
   KEGG R01730

9. Shikimate:NADP+ 3-oxidoreductase, EC 1.1.1.25, 1.1.1.282
   H(+) + NADPH + 3-Dehydroshikimate <-> NADP(+) + shikimate  (intracellular)
   Genes: Pcar_2150 or Pcar_2192
   KEGG R02413

10. ATP:shikimate 3-phosphotransferase, EC 2.7.1.71
   H(+) + 3-phosphoshikimate + ADP <-> ATP + shikimate  (intracellular)
   Genes: Pcar_1776 or Pcar_2174
   KEGG R02412

11. Shikimate:pyrroloquinoline-quinone 3-oxidoreductase, EC 1.1.5.8, 1.1.99.25
   3-Dehydroshikimate + pyrroloquinoline quinol(3-) <-> pyrroloquinoline quinone + shikimate  (intracellular)
   Genes: Pcar_2150 or Pcar_2192
   KEGG R02415

12. shikimate:NAD+ 3-oxidoreductase, EC 1.1.1.-, 1.1.1.25, 1.1.1.282
   H(+) + NADH(2-) + 3-Dehydroshikimate <-> shikimate + NAD(+)  (intracellular)
   Genes: Pcar_2150 or Pcar_2192
   KEGG R06847

13. L-phenylalanine:NAD+ oxidoreductase (deaminating), EC 1.4.1.20, 1.4.1.9
   H2O + NAD(+) + L-phenylalanine <-> H(+) + NADH(2-) + NH4(+) + keto-phenylpyruvate  (intracellular)
   Genes: Pcar_0321 or Pcar_1888
   KEGG R00688

14. chorismate pyruvate-lyase (amino-accepting; anthranilate-forming), EC 4.1.3.27
   H(+) + anthranilate + H2O + pyruvate <-> NH4(+) + chorismate(2-)  (intracellular)
   Genes: Pcar_0730 or Pcar_0731
   KEGG R00985

15. 5-O-(1-Carboxyvinyl)-3-phosphoshikimate phosphate-lyase (chorismate-forming), EC 4.2.3.5
   chorismate(2-) + phosphate <-> 5-O-(1-carboxylatovinyl)-3-phosphonatoshikimate  (intracellular)
   Genes: Pcar_2133
   KEGG R01714

16. Phosphoenolpyruvate:3-phosphoshikimate 5-O-(1-carboxyvinyl)-transferase, EC 2.5.1.19
   3-phosphoshikimate + phosphoenolpyruvate <-> 5-O-(1-carboxylatovinyl)-3-phosphonatoshikimate + phosphate  (intracellular)
   Genes: Pcar_1885
   KEGG R03460

17. Chorismate pyruvate-lyase (amino-accepting), EC 4.1.3.27
   H(+) + anthranilate + pyruvate + L-glutamate <-> chorismate(2-) + L-glutamine zwitterion  (intracellular)
   Genes: Pcar_0730 or Pcar_0731
   KEGG R00986

18. Chorismate pyruvatemutase, EC 5.4.99.5
   chorismate(2-) <-> prephenate  (intracellular)
   Genes: Pcar_1323 or Pcar_1887
   KEGG R01715

19. L-Phenylalanine:oxygen oxidoreductase (deaminating), EC 1.4.3.2
   H2O + dioxygen + L-phenylalanine <-> NH4(+) + keto-phenylpyruvate + hydrogen peroxide  (intracellular)
   Genes: Pcar_0321 or Pcar_1888
   KEGG R00689

20. L-Tyrosine:oxygen oxidoreductase (deaminating), EC 1.4.3.2
   H(+) + H2O + dioxygen + L-tyrosine zwitterion <-> H(+) + NH4(+) + 3-(4-hydroxyphenyl)pyruvate + hydrogen peroxide  (intracellular)
   Genes: Pcar_0321 or Pcar_1888
   KEGG R00729

21. L-tyrosine:pyruvate aminotransferase, EC 2.6.1.58
   pyruvate + L-tyrosine zwitterion <-> 3-(4-hydroxyphenyl)pyruvate + L-alanine zwitterion  (intracellular)
   Genes: Pcar_0321 or Pcar_1888
   KEGG R09254

22. L-phenylalanine:pyruvate aminotransferase, EC 2.6.1.58
   pyruvate + L-phenylalanine <-> keto-phenylpyruvate + L-alanine zwitterion  (intracellular)
   Genes: Pcar_0321 or Pcar_1888
   KEGG R00692

23. L-Phenylalanine:2-oxoglutarate aminotransferase, EC 2.6.1.1, 2.6.1.24, 2.6.1.42, 2.6.1.5, 2.6.1.57, 2.6.1.58, 2.6.1.60, 2.6.1.7, 2.6.1.9
   2-oxoglutarate + L-phenylalanine <-> keto-phenylpyruvate + L-glutamate  (intracellular)
   Genes: Pcar_0321 or Pcar_1888
   KEGG R00694

24. L-serine hydro-lyase (adding indole; L-tryptophan-forming), EC 4.2.1.122, 4.2.1.20
   H2O + L-tryptophan zwitterion <-> indole + L-serine  (intracellular)
   Genes: Pcar_1244 or Pcar_2240 or Pcar_2241
   KEGG R00674

25. Phosphoenolpyruvate:D-erythrose-4-phosphate C-(1-carboxyvinyl)transferase (phosphate hydrolysing, 2-carboxy-2-oxoethyl-forming), EC 2.5.1.54, 4.1.2.15
   H2O + D-erythrose 4-phosphate(2-) + phosphoenolpyruvate <-> 7-phospho-2-dehydro-3-deoxy-D-arabino-heptonate + phosphate  (intracellular)
   Genes: Pcar_0614 or Pcar_0762 or Pcar_3113
   KEGG R01826

26. 2-Dehydro-3-deoxy-D-arabino-heptonate 7-phosphate phosphate-lyase (cyclyzing), EC 4.2.3.4, 4.6.1.3
   (-)-3-dehydroquinate + phosphate <-> 7-phospho-2-dehydro-3-deoxy-D-arabino-heptonate  (intracellular)
   Genes: Pcar_2132
   KEGG R03083

27. N-(5-Phospho-D-ribosyl)anthranilate:pyrophosphate phosphoribosyl-transferase, EC 2.4.2.18
   anthranilate + 5-phosphoribosyl diphosphate <-> diphosphate(3-) + N-(5-phosphonato-beta-D-ribosyl)anthranilate  (intracellular)
   Genes: Pcar_0732
   KEGG R01073

28. N-(5-Phospho-beta-D-ribosyl)anthranilate ketol-isomerase, EC 5.3.1.24
   N-(5-phosphonato-beta-D-ribosyl)anthranilate <-> 1-(2-carboxylatophenylamino)-1-deoxy-D-ribulose 5-phosphate(3-)  (intracellular)
   Genes: Pcar_0734
   KEGG R03509

29. 3-Dehydroquinate hydro-lyase, EC 4.2.1.10
   H2O + 3-Dehydroshikimate <-> (-)-3-dehydroquinate  (intracellular)
   Genes: Pcar_2178 or Pcar_2188
   KEGG R03084